One subsystem of Gut microbiome atlas model msp_0668, a genome-scale metabolic model of Coprococcus sp. CAG:782 (metagenomic species pangenome msp_0668): 15 reactions.
The model file names no subsystems; reactions are grouped by the subsystem or pathway that their identifiers have in BiGG, VMH, KEGG or MetaCyc, so a group may be only a fragment of its pathway.

1. (S)-Malate:NADP+ oxidoreductase(oxaloacetate-decarboxylating), EC 1.1.1.38, 1.1.1.39, 1.1.1.40, 4.1.1.3
   NAD + L-Malate <-> NADH + CO2 + Pyruvate  (cytosol)

2. ATP:pyruvate,water phosphotransferase, EC 2.7.9.2
   H2O + ATP + Pyruvate -> Phosphate + AMP + Phosphoenolpyruvate + H+  (cytosol)

3. ATP:pyruvate,orthophosphate phosphotransferase, EC 2.7.9.1
   PPi + AMP + Phosphoenolpyruvate -> ATP + Phosphate + Pyruvate + H+  (cytosol)

4. Acetyl-CoA:formate C-acetyltransferase, EC 2.3.1.54
   CoA + Pyruvate -> Acetyl-CoA + Formate  (cytosol)

5. (S)-Malate:NADP+ oxidoreductase(oxaloacetate-decarboxylating), EC 1.1.1.38, 1.1.1.39, 1.1.1.40, 4.1.1.3
   NADP + L-Malate <-> NADPH + CO2 + Pyruvate  (cytosol)

6. (R)-Lactate:NAD+ oxidoreductase, EC 1.1.1.28
   NADH + Pyruvate + H+ -> NAD + D-Lactate  (cytosol)

7. (R)-Lactate:ferricytochrome-c 2-oxidoreductase, EC 1.1.2.4, 1.1.2.5
   2 Cytochrome c3+ + D-Lactate -> Pyruvate + 2 H+ + 2 Cytochrome c2+  (cytosol)

8. NTP:pyruvate O2-phosphotransferase, EC 2.7.1.40
   Phosphoenolpyruvate + NDP -> Pyruvate + NTP  (cytosol)

9. Oxaloacetate carboxy-lyase, EC 4.1.1.3
   Oxaloacetate + H+ -> CO2 + Pyruvate  (cytosol)

10. Acetyl adenylate:CoA ligase (AMP-forming), EC 6.2.1.1
   CoA + Acetyl adenylate -> AMP + Acetyl-CoA  (cytosol)

11. Acetate:CoA ligase (AMP-forming), EC 6.2.1.1
   PPi + Acetyl adenylate -> ATP + Acetate + H+  (cytosol)

12. Acetyl phosphate phosphohydrolase, EC 3.6.1.7
   H2O + Acetylphosphate -> Phosphate + Acetate + 2 H+  (cytosol)

13. S-(2-Hydroxyacyl)glutathione hydrolase, EC 3.1.2.6
   H2O + (R)-S-Lactoylglutathione -> GSH + H+ + D-Lactate  (cytosol)

14. (R)-S-Lactoylglutathione methylglyoxal-lyase (isomerizing), EC 4.4.1.5
   (R)-S-Lactoylglutathione -> GSH + 2-Oxopropanal  (cytosol)

15. (R)-Lactaldehyde:NAD+ oxidoreductase, EC 1.1.1.78, 1.1.1.79, 1.1.1.21
   NADH + H+ + 2-Oxopropanal -> NAD + D-Lactaldehyde  (cytosol)

Subsystem: Pyruvate metabolism